Phenylobacterium-zucineum (paromita98/RECONSTRUCTION-OF-GENOME-SCALE-METABOLIC-MODEL): L-rhamnose degradation III
Organism: Phenylobacterium zucineum
5 reactions.

1. L-Rhamnofuranose:NAD+ 1-oxidoreductase, EC 1.1.1.173
   NAD + L-Rhamnofuranose <-> H+ + NADH + L-Rhamno-1,4-lactone  (cytosol)
   KEGG R03942; MetaNetX MNXR108543

2. L-rhamno-1,4-lactone lactonohydrolase, EC 3.1.1.65
   H2O + L-Rhamno-1,4-lactone <-> H+ + L-Rhamnonate  (cytosol)
   KEGG R03772; MetaNetX MNXR108414

3. L-Rhamnonate hydro-lyase, EC 4.2.1.90
   L-Rhamnonate -> H2O + 2-Dehydro-3-deoxy-L-rhamnonate  (cytosol)
   KEGG R03774; MetaNetX MNXR108415

4. L-fucose:NAD+ 1-oxidoreductase, EC 1.1.1.173
   NAD + L-Fucose <-> H+ + NADH + L-Fucono-1,5-lactone  (cytosol)
   KEGG R08926; MetaNetX MNXR112417

5. L-fuconolactone hydrolase, EC 3.1.1.65
   H2O + L-Fucono-1,5-lactone -> H+ + L-Fuconate  (cytosol)